Lactobacillus rhamnosus strain Lrh4 (Tjmoutinho/Lactobacillus): Ascorbate and aldarate metabolism
Organism: Lacticaseibacillus rhamnosus
3 reactions and 4 genes.
The model file names no subsystems; reactions are grouped by the subsystem or pathway that their identifiers have in BiGG, VMH, KEGG or MetaCyc, so a group may be only a fragment of its pathway.

1. galactarate hydro-lyase (5-dehydro-4-deoxy-D-glucarate-forming) (rxn03887_c), EC 4.2.1.42
   D-Mucic acid → H2O + 5-Dehydro-4-deoxy-D-glucarate  (cytosol)
   Genes: 47715_._155_._peg_._2794 or 47715_._155_._peg_._3016

2. L-ascorbate 6-phosphate lactonase (rxn07492_c), EC 3.1.1.-
   H2O + L-Ascorbate 6-phosphate → 3-keto-L-gulonate-6-phosphate  (cytosol)
   Genes: 47715_._155_._peg_._1450

3. rxn07493 (rxn07493_c), EC 2.7.7.-, 2.7.7.69
   Phosphate + H+ + GDP-L-galactose ⇌ GDP + L-Galactose 1-phosphate  (cytosol)
   Genes: 47715_._155_._peg_._1085